One subsystem of Gut microbiome atlas model msp_0023, a genome-scale metabolic model of Bacteroides caccae (metagenomic species pangenome msp_0023): 19 reactions.
The model file names no subsystems; reactions are grouped by the subsystem or pathway that their identifiers have in BiGG, VMH, KEGG or MetaCyc, so a group may be only a fragment of its pathway.

1. D-Mannitol:NAD+ 2-oxidoreductase, EC 1.1.1.11, 1.1.1.67
   NAD + D-Mannitol ⇌ NADH + H+ + D-Fructose  (cytosol)

2. D-Glucitol:NAD+ 2-oxidoreductase, EC 1.1.1.14, 1.1.1.15
   NAD + Sorbitol ⇌ NADH + H+ + D-Fructose  (cytosol)

3. Protein-N(pai)-phosphohistidine:sugar N(pai)-phosphotransferase, EC 2.7.1.69
   H+ + D-Fructose + Protein N-pros-phosphohistidine → D-fructose-1-phosphate + Protein histidine  (cytosol)

4. ATP:D-fructose-1-phosphate 6-phosphotransferase, EC 2.7.1.56
   ATP + D-fructose-1-phosphate → ADP + D-fructose-1,6-bisphosphate  (cytosol)

5. D-Fructose 1-phosphate D-glyceraldehyde-3-phosphate-lyase, EC 4.1.2.13
   D-fructose-1-phosphate → Glycerone-phosphate + D-Glyceraldehyde  (cytosol)

6. L-Fuculose-1-phosphate lactaldehyde-lyase, EC 4.1.2.17
   L-Fuculose1-phosphate ⇌ Glycerone-phosphate + L-Lactaldehyde  (cytosol)

7. L-Rhamnulose-1-phosphate lactaldehyde-lyase, EC 4.1.2.19
   L-Rhamnulose 1-phosphate ⇌ Glycerone-phosphate + L-Lactaldehyde  (cytosol)

8. rxn01619, EC 4.1.2.-
   2-Dehydro-3-deoxy-L-rhamnonate ⇌ Pyruvate + L-Lactaldehyde  (cytosol)

9. ATP:D-glucose 6-phosphotransferase, EC 2.7.1.1, 2.7.1.7
   ATP + D-Mannose → ADP + D-mannose-6-phosphate  (cytosol)

10. D-Mannose 6-phosphate 1,6-phosphomutase, EC 5.4.2.8
   D-mannose-6-phosphate ⇌ D-Mannose1-phosphate  (cytosol)

11. GTP:alpha-D-mannose-1-phosphate guanylyltransferase, EC 2.7.7.13
   GTP + D-Mannose1-phosphate ⇌ PPi + GDP-mannose  (cytosol)

12. GDPmannose 4,6-hydro-lyase, EC 4.2.1.47
   GDP-mannose → H2O + GDP-4-dehydro-D-rhamnose  (cytosol)

13. GDP-L-fucose:NADP+ 4-oxidoreductase (3,5-epimerizing), EC 1.1.1.271
   NADPH + H+ + GDP-4-dehydro-D-rhamnose → NADP + GDP-L-fucose  (cytosol)

14. L-Rhamnose ketol-isomerase, EC 5.3.1.14
   L-Rhamnose ⇌ L-Rhamnulose  (cytosol)

15. ATP:L-rhamnulose 1-phosphotransferase, EC 2.7.1.5
   ATP + L-Rhamnulose ⇌ ADP + L-Rhamnulose 1-phosphate  (cytosol)

16. ATP:6-deoxy-L-galactose 1-phosphotransferase, EC 2.7.1.52
   ATP + L-Fucose ⇌ ADP + L-Fucose 1-phosphate  (cytosol)

17. L-Fucose ketol-isomerase, EC 5.3.1.25
   L-Fucose ⇌ L-Fuculose  (cytosol)

18. ATP:D-allose 6-phosphotransferase, EC 2.7.1.55
   ATP + D-Allose → ADP + D-Allose 6-phosphate  (cytosol)

19. Protein-N(pai)-phosphohistidine:sugar N(pai)-phosphotransferase, EC 2.7.1.69
   H+ + D-Mannose + Protein N-pros-phosphohistidine → D-mannose-6-phosphate + Protein histidine  (cytosol)

Subsystem: Fructose and mannose metabolism